Glycerophospholipid metabolism in Escherichia coli KTE2 (part 1 of 2)
Subsystem of AGORA2 Escherichia coli KTE2, a genome-scale metabolic model of Escherichia coli KTE2, version 2.01. It holds 207 reactions and 74 genes.

1. 2-Acyl-1-(1-alkenyl)-sn-glycero-3-phosphate hydrolase
   2-Acyl-1-(1-Alkenyl)-Sn-Glycero-3-Phosphate + Water ⇌ 1-Alkenyl-2-acylglycerol + 2 proton + hydrogenphosphate  (cytosol)
   Genes: WP_001309561.1

2. CDPcholine:1-alkenyl-2-acylglycerol cholinephosphotransferase
   1-Alkenyl-2-acylglycerol + CDPcholine ⇌ Choline plasmalogen + CMP + proton  (cytosol)
   Genes: WP_001308745.1

3. Acetyl-CoA:1-alkyl-sn-glycero-3-phosphate 2-O-acetyltransferase
   1-alkyl-sn-glycerol 3-phosphate(1-) + Acetyl-CoA + proton ⇌ 2-Acetyl-1-alkyl-sn-glycero-3-phosphate + Coenzyme A  (cytosol)
   Genes: WP_000989429.1 or WCA_RS07975

4. 14-methyl-hexa-decanoyl-ACP[acyl-carrier-protein] transferase, EC 2.3.1.180
   14-methyl-hexa-decanoyl-ACP + Coenzyme A ⇌ acyl carrier protein + fa12coa,Anteiso-C17:0 CoA Anteisoheptadecanoyl-CoA  (cytosol)
   Genes: WCA_RS10920
   MetaNetX MNXR53361

5. 2-methylbutanoyl-CoA[acyl-carrier-protein] transferase, EC 2.3.1.180
   2-methylbutanoyl-CoA(4-) + acyl carrier protein ⇌ 2-methylbutanoyl-ACP,2-methylbutyryl-ACP + Coenzyme A  (cytosol)
   Genes: WCA_RS10920
   MetaNetX MNXR53357

6. 12-methyl-tetra-decanoyl-ACP[acyl-carrier-protein] transferase, EC 2.3.1.180
   12-methyl-tetra-decanoyl-ACP + Coenzyme A ⇌ acyl carrier protein + fa4coa,Anteiso-C15:0 CoA Anteisopentadecanoyl-CoA  (cytosol)
   Genes: WCA_RS10920
   MetaNetX MNXR53360

7. 2-methylpropionyl-CoA[acyl-carrier-protein] transferase, EC 2.3.1.180
   acyl carrier protein + isobutyryl-CoA(4-) ⇌ 2-methylpropionyl-ACP,isobutyryl-ACP + Coenzyme A  (cytosol)
   Genes: WCA_RS10920
   MetaNetX MNXR53359

8. 14-methyl-pentadecanoyl-ACP[acyl-carrier-protein] transferase, EC 2.3.1.180
   14-methyl-pentadecanoyl-ACP + Coenzyme A ⇌ acyl carrier protein + fa6coa,Iso-C16:0 CoA Isohexadecanoyl-CoA  (cytosol)
   Genes: WCA_RS10920
   MetaNetX MNXR53365

9. 15-methyl-hexa-decanoyl-ACP[acyl-carrier-protein] transferase, EC 2.3.1.180
   15-methyl-hexa-decanoyl-ACP + Coenzyme A ⇌ acyl carrier protein + fa11coa, Iso-C17:0 CoA Isoheptadecanoyl-CoA  (cytosol)
   Genes: WCA_RS10920
   MetaNetX MNXR53363

10. 13-methyl-tetra-decanoyl-ACP[acyl-carrier-protein] transferase, EC 2.3.1.180
   13-methyl-tetra-decanoyl-ACP + Coenzyme A ⇌ acyl carrier protein + fa3coa,Iso-C15:0 CoA Isopentadecanoyl-CoA  (cytosol)
   Genes: WCA_RS10920
   MetaNetX MNXR53362

11. 12-methyl-tridecanoyl-ACP[acyl-carrier-protein] transferase, EC 2.3.1.180
   12-methyl-tridecanoyl-ACP + Coenzyme A ⇌ acyl carrier protein + fa1coa,Iso-C14:0 CoA Isotetradecanoyl-CoA  (cytosol)
   Genes: WCA_RS10920
   MetaNetX MNXR53364

12. 3-methylbutanoyl-CoA[acyl-carrier-protein] transferase, EC 2.3.1.180
   acyl carrier protein + Isovaleryl-CoA ⇌ 3-methylbutanoyl-ACP,isovaleryl-ACP + Coenzyme A  (cytosol)
   Genes: WCA_RS10920
   MetaNetX MNXR53358

13. hexadecanoyl-ACP[acyl-carrier-protein] transferase, EC 2.3.1.180
   Coenzyme A + Palmitoyl-ACP (n-C16:0ACP) ⇌ acyl carrier protein + Palmitoyl-CoA (n-C16:0CoA)  (cytosol)
   Genes: WCA_RS10920
   MetaNetX MNXR78083

14. stearyl-ACP[acyl-carrier-protein] transferase, EC 2.3.1.180
   Coenzyme A + Octadecanoyl-ACP (n-C18:0ACP) ⇌ acyl carrier protein + Stearoyl-CoA (n-C18:0CoA)  (cytosol)
   Genes: WCA_RS10920
   MetaNetX MNXR53368

15. tetradecanoyl-ACP[acyl-carrier-protein] transferase, EC 2.3.1.180
   Coenzyme A + Myristoyl-ACP (n-C14:0ACP) ⇌ acyl carrier protein + Tetradecanoyl-CoA (n-C14:0CoA)  (cytosol)
   Genes: WCA_RS10920
   MetaNetX MNXR53366

16. myristoyl-1-acylglycerol-3-phosphate O-acyltransferase, EC 2.3.1.51
   1-tetradecanoyl-sn-glycerol 3-phosphate + Tetradecanoyl-CoA (n-C14:0CoA) → Coenzyme A + 1,2-ditetradecanoyl-sn-glycerol 3-phosphate  (cytosol)
   Genes: WP_001309817.1 or WCA_RS01220 or WP_000965712.1
   MetaNetX MNXR94333

17. CDP-diacylglycerol synthetase (n-C14:0), EC 2.7.7.41
   CTP + proton + 1,2-ditetradecanoyl-sn-glycerol 3-phosphate → CDP-1,2-ditetradecanoylglycerol + Diphosphate  (cytosol)
   Genes: WP_000922446.1 or WCA_RS09785 or WCA_RS16880
   MetaNetX MNXR82152

18. CDP-Diacylglycerol pyrophostatase (n-C14:0), EC 3.6.1.26
   CDP-1,2-ditetradecanoylglycerol + Water → CMP + 2 proton + 1,2-ditetradecanoyl-sn-glycerol 3-phosphate  (cytosol)
   Genes: WCA_RS20375 or WP_000708998.1
   MetaNetX MNXR81884

19. Phosphatidylglycerol synthase (n-C14:0), EC 2.7.8.5
   CDP-1,2-ditetradecanoylglycerol + Glycerol 3-phosphate → CMP + proton + Phosphatidylglycerophosphate (ditetradecanoyl, n-C14:0)  (cytosol)
   Genes: WCA_RS09790 or WP_001160187.1 or WCA_RS07165
   MetaNetX MNXR69693

20. phosphatidylglycerol phosphate phosphatase (n-C14:0), EC 3.1.3.27
   Water + Phosphatidylglycerophosphate (ditetradecanoyl, n-C14:0) → Phosphatidylglycerol (ditetradecanoyl, n-C14:0) + hydrogenphosphate  (cytosol)
   Genes: (WP_000154043.1 or WCA_RS15510) or (WCA_RS10135 or WP_001256552.1)
   MetaNetX MNXR94243

21. myristoyl-cardiolipin synthase, EC 2.7.8.-
   2 Phosphatidylglycerol (ditetradecanoyl, n-C14:0) ⇌ cardiolipin (tetratetradecanoyl, n-C14:0) + Glycerol  (cytosol)
   Genes: WCA_RS14065 or WCA_RS12375
   MetaNetX MNXR94338

22. palmitoyl-cardiolipin synthase, EC 2.7.8.-
   2 Phosphatidylglycerol (dihexadecanoyl, n-C16:0) ⇌ cardiolipin (tetrahexadecanoyl, n-C16:0) + Glycerol  (cytosol)
   Genes: WCA_RS14065 or WCA_RS12375
   MetaNetX MNXR80553

23. stearoyl-cardiolipin synthase, EC 2.7.8.-
   2 Phosphatidylglycerol (dioctadecanoyl, n-C18:0) ⇌ cardiolipin (tetraoctadecanoyl, n-C18:0) + Glycerol  (cytosol)
   Genes: WCA_RS12375 or WCA_RS14065
   MetaNetX MNXR80555

24. anteisopentadecanoyl-cardiolipin synthase, EC 2.7.8.-
   2 Phosphatidylglycerol (12-methyl-tetradecanoyl, anteiso-C15) ⇌ cardiolipin (12-methyl-tetradecanoyl, anteiso-C15) + Glycerol  (cytosol)
   Genes: WCA_RS14065 or WCA_RS12375
   MetaNetX MNXR80560

25. anteisoheptadecanoyl-cardiolipin synthase, EC 2.7.8.-
   2 Phosphatidylglycerol (14-methyl-hexadecanoyl, anteiso-C17) ⇌ cardiolipin (14-methyl-hexadecanoyl, anteiso-C17) + Glycerol  (cytosol)
   Genes: WCA_RS14065 or WCA_RS12375
   MetaNetX MNXR80557

26. isotetradecanoyl-cardiolipin synthase, EC 2.7.8.-
   2 Phosphatidylglycerol (12-methyltridecanoyl, iso-C14) ⇌ cardiolipin (12-methyl-tridecanoyl, iso-C14) + Glycerol  (cytosol)
   Genes: WCA_RS14065 or WCA_RS12375
   MetaNetX MNXR80558

27. isopentadecanoyl-cardiolipin synthase, EC 2.7.8.-
   2 Phosphatidylglycerol (13-methyltetradecanoyl, iso-C15) ⇌ cardiolipin (13-methyl-tetradecanoyl, iso-C15) + Glycerol  (cytosol)
   Genes: WCA_RS12375 or WCA_RS14065
   MetaNetX MNXR80559

28. isohexadecanoyl-cardiolipin synthase, EC 2.7.8.-
   2 Phosphatidylglycerol (14-methylpentadecanoyl, iso-C16) ⇌ cardiolipin (14-methyl-pentadecanoyl, iso-C16) + Glycerol  (cytosol)
   Genes: WCA_RS12375 or WCA_RS14065
   MetaNetX MNXR80561

29. isoheptadecanoyl-cardiolipin synthase, EC 2.7.8.-
   2 Phosphatidylglycerol (15-methyl-hexadecanoyl, iso-C17) ⇌ cardiolipin (15-methyl-hexadecanoyl, iso-C17) + Glycerol  (cytosol)
   Genes: WCA_RS14065 or WCA_RS12375
   MetaNetX MNXR80556

30. Glycerol dehydratase, EC 4.2.1.30
   Glycerol → 3-Hydroxypropanal + Water  (cytosol)
   Genes: WP_001256906.1
   MetaNetX MNXR70808

31. Glycerol dehydrogenase, EC 1.1.1.6
   Glycerol + Nicotinamide adenine dinucleotide → glycerone + proton + Nicotinamide adenine dinucleotide - reduced  (cytosol)
   Genes: (WP_000373992.1 or WCA_RS13525 or WCA_RS20225) or (WCA_RS20225 or WCA_RS13525 or WP_000373992.1)
   MetaNetX MNXR69172

32. Glycerol hydro-lyase, EC 4.2.1.30
   Glycerol ⇌ Water + (S)-lactaldehyde  (cytosol)
   Genes: WP_001256906.1
   MetaNetX MNXR73724

33. Glycerol Kinase, EC 2.7.1.30
   ATP + Glycerol → ADP + Glycerol 3-phosphate + proton  (cytosol)
   Genes: WCA_RS20335 or WP_000136788.1
   Rhea 21647; KEGG R00847; MetaNetX MNXR100348

34. glycerol-3-phosphate acyltransferase (C12:0), EC 2.3.1.15
   Dodecanoyl-ACP (n-C12:0ACP) + Glycerol 3-phosphate → 1-acyl-sn-glycerol 3-phosphate(2-) + acyl carrier protein  (cytosol)
   Genes: (WCA_RS19660 or WP_001272796.1) or (WCA_RS01025 and WCA_RS10930)
   MetaNetX MNXR55513

35. 1-tetradecanoyl-sn-glycerol 3-phosphate O-acyltransferase (n-C12:0), EC 2.3.1.51
   1-acyl-sn-glycerol 3-phosphate(2-) + Dodecanoyl-ACP (n-C12:0ACP) → acyl carrier protein + 1,2-didodecanoyl-sn-glycerol 3-phosphate  (cytosol)
   Genes: WP_000965712.1 or WP_001309817.1 or WCA_RS01220
   MetaNetX MNXR68311

36. CDP-diacylglycerol synthetase (n-C12:0), EC 2.7.7.41
   CTP + proton + 1,2-didodecanoyl-sn-glycerol 3-phosphate → CDP-1,2-didodecanoylglycerol + Diphosphate  (cytosol)
   Genes: WCA_RS16880 or WCA_RS09785 or WP_000922446.1
   MetaNetX MNXR68647

37. CDP-Diacylglycerol pyrophostatase (n-C12:0), EC 3.6.1.26
   CDP-1,2-didodecanoylglycerol + Water → CMP + 2 proton + 1,2-didodecanoyl-sn-glycerol 3-phosphate  (cytosol)
   Genes: WCA_RS20375 or WP_000708998.1
   MetaNetX MNXR68488

38. Phosphatidylglycerol synthase (n-C12:0), EC 2.7.8.5
   CDP-1,2-didodecanoylglycerol + Glycerol 3-phosphate → CMP + proton + Phosphatidylglycerophosphate (didodecanoyl, n-C12:0)  (cytosol)
   Genes: WCA_RS09790 or WP_001160187.1 or WCA_RS07165
   MetaNetX MNXR69692

39. phosphatidylglycerol phosphate phosphatase (n-C14:0), EC 3.1.3.27
   Water + Phosphatidylglycerophosphate (didodecanoyl, n-C12:0) → Phosphatidylglycerol (didodecanoyl, n-C12:0) + hydrogenphosphate  (cytosol)
   Genes: (WCA_RS15510 or WP_000154043.1) or (WP_001256552.1 or WCA_RS10135)
   MetaNetX MNXR69680

40. Phosphatidylserine syntase (n-C12:0), EC 2.7.8.8
   CDP-1,2-didodecanoylglycerol + L-serine → CMP + proton + phosphatidylserine (didodecanoyl, n-C12:0)  (cytosol)
   Genes: WCA_RS03740
   MetaNetX MNXR69812

41. Phosphatidylserine decarboxylase (n-C12:0), EC 4.1.1.65
   proton + phosphatidylserine (didodecanoyl, n-C12:0) → Carbon dioxide + phosphatidylethanolamine (didodecanoyl, n-C12:0)  (cytosol)
   Genes: WCA_RS19085
   MetaNetX MNXR84034

42. Lysophospholipase L1 (2-acylglycerophosphotidate, n-C12:0), EC 3.1.1.5
   1-acyl-sn-glycerol 3-phosphate(2-) + Water → laurate + Glycerol 3-phosphate + proton  (cytosol)
   Genes: WP_000487648.1 or WCA_RS20835
   MetaNetX MNXR3269

43. glycerol-3-phosphate acyltransferase (C14:0), EC 2.3.1.15
   Glycerol 3-phosphate + Myristoyl-ACP (n-C14:0ACP) → 1-tetradecanoyl-sn-glycerol 3-phosphate + acyl carrier protein  (cytosol)
   Genes: (WCA_RS19660 or WP_001272796.1) or (WCA_RS01025 and WCA_RS10930)
   MetaNetX MNXR69065

44. 1-tetradecanoyl-sn-glycerol 3-phosphate O-acyltransferase (n-C14:0), EC 2.3.1.51
   1-tetradecanoyl-sn-glycerol 3-phosphate + Myristoyl-ACP (n-C14:0ACP) → acyl carrier protein + 1,2-ditetradecanoyl-sn-glycerol 3-phosphate  (cytosol)
   Genes: WCA_RS01220 or WP_001309817.1 or WP_000965712.1
   MetaNetX MNXR81582

45. Lysophospholipase L1 (2-acylglycerophosphotidate, n-C14:0), EC 3.1.1.5
   1-tetradecanoyl-sn-glycerol 3-phosphate + Water → Glycerol 3-phosphate + proton + tetradecanoate (n-C14:0)  (cytosol)
   Genes: WP_000487648.1 or WCA_RS20835
   MetaNetX MNXR3270

46. glycerol-3-phosphate acyltransferase (C14:1), EC 2.3.1.15
   Glycerol 3-phosphate + cis-tetradec-7-enoyl-[acyl-carrier protein] (n-C14:1) → 1-tetradec-7-enoyl-sn-glycerol 3-phosphate + acyl carrier protein  (cytosol)
   Genes: (WCA_RS19660 or WP_001272796.1) or (WCA_RS01025 and WCA_RS10930)
   MetaNetX MNXR69066

47. 1-tetradec-7-enoyl-sn-glycerol 3-phosphate O-acyltransferase (n-C14:1), EC 2.3.1.51
   1-tetradec-7-enoyl-sn-glycerol 3-phosphate + cis-tetradec-7-enoyl-[acyl-carrier protein] (n-C14:1) → acyl carrier protein + 1,2-ditetradec-7-enoyl-sn-glycerol 3-phosphate  (cytosol)
   Genes: WCA_RS01220 or WP_001309817.1 or WP_000965712.1
   MetaNetX MNXR68313

48. CDP-diacylglycerol synthetase (n-C14:1), EC 2.7.7.41
   CTP + proton + 1,2-ditetradec-7-enoyl-sn-glycerol 3-phosphate → CDP-1,2-ditetradec-7-enoylglycerol + Diphosphate  (cytosol)
   Genes: WCA_RS09785 or WP_000922446.1 or WCA_RS16880
   MetaNetX MNXR68649

49. CDP-Diacylglycerol pyrophostatase (n-C14:1), EC 3.6.1.26
   CDP-1,2-ditetradec-7-enoylglycerol + Water → CMP + 2 proton + 1,2-ditetradec-7-enoyl-sn-glycerol 3-phosphate  (cytosol)
   Genes: WP_000708998.1 or WCA_RS20375
   MetaNetX MNXR68490

50. Phosphatidylglycerol synthase (n-C14:1), EC 2.7.8.5
   CDP-1,2-ditetradec-7-enoylglycerol + Glycerol 3-phosphate → CMP + proton + Phosphatidylglycerophosphate (ditetradec-7-enoyl, n-C14:1)  (cytosol)
   Genes: WCA_RS07165 or WP_001160187.1 or WCA_RS09790
   MetaNetX MNXR69694

51. phosphatidylglycerol phosphate phosphatase (n-C14:1), EC 3.1.3.27
   Water + Phosphatidylglycerophosphate (ditetradec-7-enoyl, n-C14:1) → Phosphatidylglycerol (ditetradec-7-enoyl, n-C14:1) + hydrogenphosphate  (cytosol)
   Genes: (WCA_RS15510 or WP_000154043.1) or (WCA_RS10135 or WP_001256552.1)
   MetaNetX MNXR94244

52. Phosphatidylserine syntase (n-C14:1), EC 2.7.8.8
   CDP-1,2-ditetradec-7-enoylglycerol + L-serine → CMP + proton + phosphatidylserine (ditetradec-7-enoyl, n-C14:1)  (cytosol)
   Genes: WCA_RS03740
   MetaNetX MNXR69814

53. Phosphatidylserine decarboxylase (n-C14:1), EC 4.1.1.65
   proton + phosphatidylserine (ditetradec-7-enoyl, n-C14:1) → Carbon dioxide + phosphatidylethanolamine (ditetradec-7-enoyl, n-C14:1)  (cytosol)
   Genes: WCA_RS19085
   MetaNetX MNXR94266

54. Lysophospholipase L1 (2-acylglycerophosphotidate, n-C14:1), EC 3.1.1.5
   1-tetradec-7-enoyl-sn-glycerol 3-phosphate + Water → Glycerol 3-phosphate + proton + tetradecenoate (n-C14:1)  (cytosol)
   Genes: WCA_RS20835 or WP_000487648.1
   MetaNetX MNXR69333

55. glycerol-3-phosphate acyltransferase (C16:0), EC 2.3.1.15
   Glycerol 3-phosphate + Palmitoyl-ACP (n-C16:0ACP) → 1-hexadecanoyl-sn-glycerol 3-phosphate + acyl carrier protein  (cytosol)
   Genes: (WCA_RS19660 or WP_001272796.1) or (WCA_RS01025 and WCA_RS10930)
   MetaNetX MNXR69067

56. palmitoyl-1-acylglycerol-3-phosphate O-acyltransferase, EC 2.3.1.51
   1-hexadecanoyl-sn-glycerol 3-phosphate + Palmitoyl-CoA (n-C16:0CoA) → Coenzyme A + 1,2-dihexadecanoyl-sn-glycerol 3-phosphate  (cytosol)
   Genes: WP_000965712.1 or WP_001309817.1 or WCA_RS01220
   MetaNetX MNXR94332

57. CDP-diacylglycerol synthetase (n-C16:0), EC 2.7.7.41
   CTP + proton + 1,2-dihexadecanoyl-sn-glycerol 3-phosphate → CDP-1,2-dihexadecanoylglycerol + Diphosphate  (cytosol)
   Genes: WCA_RS16880 or WP_000922446.1 or WCA_RS09785
   MetaNetX MNXR82153

58. CDP-Diacylglycerol pyrophostatase (n-C16:0), EC 3.6.1.26
   CDP-1,2-dihexadecanoylglycerol + Water → CMP + 2 proton + 1,2-dihexadecanoyl-sn-glycerol 3-phosphate  (cytosol)
   Genes: WP_000708998.1 or WCA_RS20375
   MetaNetX MNXR81885

59. Phosphatidylglycerol synthase (n-C16:0), EC 2.7.8.5
   CDP-1,2-dihexadecanoylglycerol + Glycerol 3-phosphate → CMP + proton + Phosphatidylglycerophosphate (dihexadecanoyl, n-C16:0)  (cytosol)
   Genes: WCA_RS07165 or WCA_RS09790 or WP_001160187.1
   MetaNetX MNXR69695

60. phosphatidylglycerol phosphate phosphatase (n-C16:0), EC 3.1.3.27
   Water + Phosphatidylglycerophosphate (dihexadecanoyl, n-C16:0) → Phosphatidylglycerol (dihexadecanoyl, n-C16:0) + hydrogenphosphate  (cytosol)
   Genes: (WCA_RS15510 or WP_000154043.1) or (WCA_RS10135 or WP_001256552.1)
   MetaNetX MNXR69683

61. Phosphatidylserine syntase (n-C16:0), EC 2.7.8.8
   CDP-1,2-dihexadecanoylglycerol + L-serine → CMP + proton + phosphatidylserine (dihexadecanoyl, n-C16:0)  (cytosol)
   Genes: WCA_RS03740
   MetaNetX MNXR69815

62. Phosphatidylserine decarboxylase (n-C16:0), EC 4.1.1.65
   proton + phosphatidylserine (dihexadecanoyl, n-C16:0) → Carbon dioxide + phosphatidylethanolamine (dihexadecanoyl, n-C16:0)  (cytosol)
   Genes: WCA_RS19085
   MetaNetX MNXR69804

63. 1-hexadecanoyl-sn-glycerol 3-phosphate O-acyltransferase (n-C16:0), EC 2.3.1.51
   1-hexadecanoyl-sn-glycerol 3-phosphate + Palmitoyl-ACP (n-C16:0ACP) → acyl carrier protein + 1,2-dihexadecanoyl-sn-glycerol 3-phosphate  (cytosol)
   Genes: WP_001309817.1 or WCA_RS01220 or WP_000965712.1
   MetaNetX MNXR81583

64. Lysophospholipase L1 (2-acylglycerophosphotidate, n-C16:0), EC 3.1.1.5
   1-hexadecanoyl-sn-glycerol 3-phosphate + Water → Glycerol 3-phosphate + proton + Hexadecanoate (n-C16:0)  (cytosol)
   Genes: WP_000487648.1 or WCA_RS20835
   MetaNetX MNXR69334

65. glycerol-3-phosphate acyltransferase (C16:1), EC 2.3.1.15
   Glycerol 3-phosphate + cis-hexadec-9-enoyl-[acyl-carrier protein] (n-C16:1) → 1-hexadec-9-enoyl-sn-glycerol 3-phosphate + acyl carrier protein  (cytosol)
   Genes: (WCA_RS19660 or WP_001272796.1) or (WCA_RS10930 and WCA_RS01025)
   MetaNetX MNXR82925

66. 1-hexadec-7-enoyl-sn-glycerol 3-phosphate O-acyltransferase (n-C16:1), EC 2.3.1.51
   1-hexadec-9-enoyl-sn-glycerol 3-phosphate + cis-hexadec-9-enoyl-[acyl-carrier protein] (n-C16:1) → acyl carrier protein + 1,2-dihexadec-9-enoyl-sn-glycerol 3-phosphate  (cytosol)
   Genes: WP_001309817.1 or WCA_RS01220 or WP_000965712.1
   MetaNetX MNXR81585

67. CDP-diacylglycerol synthetase (n-C16:1), EC 2.7.7.41
   CTP + proton + 1,2-dihexadec-9-enoyl-sn-glycerol 3-phosphate → CDP-1,2-dihexadec-9-enoylglycerol + Diphosphate  (cytosol)
   Genes: WP_000922446.1 or WCA_RS09785 or WCA_RS16880
   MetaNetX MNXR68652

68. CDP-Diacylglycerol pyrophostatase (n-C16:1), EC 3.6.1.26
   CDP-1,2-dihexadec-9-enoylglycerol + Water → CMP + 2 proton + 1,2-dihexadec-9-enoyl-sn-glycerol 3-phosphate  (cytosol)
   Genes: WCA_RS20375 or WP_000708998.1
   MetaNetX MNXR68493

69. Phosphatidylglycerol synthase (n-C16:1), EC 2.7.8.5
   CDP-1,2-dihexadec-9-enoylglycerol + Glycerol 3-phosphate → CMP + proton + Phosphatidylglycerophosphate (dihexadec-9-enoyl, n-C16:1)  (cytosol)
   Genes: WCA_RS07165 or WCA_RS09790 or WP_001160187.1
   MetaNetX MNXR69697

70. phosphatidylglycerol phosphate phosphatase (n-C16:1), EC 3.1.3.27
   Water + Phosphatidylglycerophosphate (dihexadec-9-enoyl, n-C16:1) → Phosphatidylglycerol (dihexadec-9-enoyl, n-C16:1) + hydrogenphosphate  (cytosol)
   Genes: (WCA_RS15510 or WP_000154043.1) or (WP_001256552.1 or WCA_RS10135)
   MetaNetX MNXR69685

71. Phosphatidylserine syntase (n-C16:1), EC 2.7.8.8
   CDP-1,2-dihexadec-9-enoylglycerol + L-serine → CMP + proton + phosphatidylserine (dihexadec-9-enoyl, n-C16:1)  (cytosol)
   Genes: WCA_RS03740
   MetaNetX MNXR69816

72. Phosphatidylserine decarboxylase (n-C16:1), EC 4.1.1.65
   proton + phosphatidylserine (dihexadec-9-enoyl, n-C16:1) → Carbon dioxide + phosphatidylethanolamine (dihexadec-9enoyl, n-C16:1)  (cytosol)
   Genes: WCA_RS19085
   MetaNetX MNXR84036

73. Lysophospholipase L1 (2-acylglycerophosphotidate, n-C16:1), EC 3.1.1.5
   1-hexadec-9-enoyl-sn-glycerol 3-phosphate + Water → Glycerol 3-phosphate + proton + Hexadecenoate (n-C16:1)  (cytosol)
   Genes: WP_000487648.1 or WCA_RS20835
   MetaNetX MNXR80380

74. glycerol-3-phosphate acyltransferase (C18:0), EC 2.3.1.15
   Glycerol 3-phosphate + Octadecanoyl-ACP (n-C18:0ACP) → 1-octadecanoyl-sn-glycerol 3-phosphate + acyl carrier protein  (cytosol)
   Genes: (WP_001272796.1 or WCA_RS19660) or (WCA_RS01025 and WCA_RS10930)
   MetaNetX MNXR82926

75. stearoyl-1-acylglycerol-3-phosphate O-acyltransferase, EC 2.3.1.51
   1-octadecanoyl-sn-glycerol 3-phosphate + Stearoyl-CoA (n-C18:0CoA) → Coenzyme A + 1,2-dioctadecanoyl-sn-glycerol 3-phosphate  (cytosol)
   Genes: WCA_RS01220 or WP_001309817.1 or WP_000965712.1
   MetaNetX MNXR94334

76. CDP-diacylglycerol synthetase (n-C18:0), EC 2.7.7.41
   CTP + proton + 1,2-dioctadecanoyl-sn-glycerol 3-phosphate → CDP-1,2-dioctadecanoylglycerol + Diphosphate  (cytosol)
   Genes: WCA_RS09785 or WP_000922446.1 or WCA_RS16880
   MetaNetX MNXR82154

77. CDP-Diacylglycerol pyrophostatase (n-C18:0), EC 3.6.1.26
   CDP-1,2-dioctadecanoylglycerol + Water → CMP + 2 proton + 1,2-dioctadecanoyl-sn-glycerol 3-phosphate  (cytosol)
   Genes: WCA_RS20375 or WP_000708998.1
   MetaNetX MNXR81886

78. Phosphatidylglycerol synthase (n-C18:0), EC 2.7.8.5
   CDP-1,2-dioctadecanoylglycerol + Glycerol 3-phosphate → CMP + proton + Phosphatidylglycerophosphate (dioctadecanoyl, n-C18:0)  (cytosol)
   Genes: WCA_RS07165 or WCA_RS09790 or WP_001160187.1
   MetaNetX MNXR69698

79. phosphatidylglycerol phosphate phosphatase (n-C18:0), EC 3.1.3.27
   Water + Phosphatidylglycerophosphate (dioctadecanoyl, n-C18:0) → Phosphatidylglycerol (dioctadecanoyl, n-C18:0) + hydrogenphosphate  (cytosol)
   Genes: (WP_000154043.1 or WCA_RS15510) or (WCA_RS10135 or WP_001256552.1)
   MetaNetX MNXR69686

80. Phosphatidylserine syntase (n-C18:0), EC 2.7.8.8
   CDP-1,2-dioctadecanoylglycerol + L-serine → CMP + proton + phosphatidylserine (dioctadecanoyl, n-C18:0)  (cytosol)
   Genes: WCA_RS03740
   MetaNetX MNXR69817

81. Phosphatidylserine decarboxylase (n-C18:0), EC 4.1.1.65
   proton + phosphatidylserine (dioctadecanoyl, n-C18:0) → Carbon dioxide + phosphatidylethanolamine (dioctadecanoyl, n-C18:0)  (cytosol)
   Genes: WCA_RS19085
   MetaNetX MNXR69806

82. 1-octadecanoyl-sn-glycerol 3-phosphate O-acyltransferase (n-C18:0), EC 2.3.1.51
   1-octadecanoyl-sn-glycerol 3-phosphate + Octadecanoyl-ACP (n-C18:0ACP) → acyl carrier protein + 1,2-dioctadecanoyl-sn-glycerol 3-phosphate  (cytosol)
   Genes: WP_001309817.1 or WCA_RS01220 or WP_000965712.1
   MetaNetX MNXR81586

83. Lysophospholipase L1 (2-acylglycerophosphotidate, n-C18:0), EC 3.1.1.5
   1-octadecanoyl-sn-glycerol 3-phosphate + Water → Glycerol 3-phosphate + proton + octadecanoate (n-C18:0)  (cytosol)
   Genes: WCA_RS20835 or WP_000487648.1
   MetaNetX MNXR69336

84. glycerol-3-phosphate acyltransferase (C18:1), EC 2.3.1.15
   Glycerol 3-phosphate + cis-octadec-11-enoyl-[acyl-carrier protein] (n-C18:1) → 1-octadec-11-enoyl-sn-glycerol 3-phosphate + acyl carrier protein  (cytosol)
   Genes: (WP_001272796.1 or WCA_RS19660) or (WCA_RS01025 and WCA_RS10930)
   MetaNetX MNXR82928

85. 1-octadec-7-enoyl-sn-glycerol 3-phosphate O-acyltransferase (n-C18:1), EC 2.3.1.51
   1-octadec-11-enoyl-sn-glycerol 3-phosphate + cis-octadec-11-enoyl-[acyl-carrier protein] (n-C18:1) → acyl carrier protein + 1,2-dioctadec-11-enoyl-sn-glycerol 3-phosphate  (cytosol)
   Genes: WCA_RS01220 or WP_001309817.1 or WP_000965712.1
   MetaNetX MNXR81588

86. CDP-diacylglycerol synthetase (n-C18:1), EC 2.7.7.41
   CTP + proton + 1,2-dioctadec-11-enoyl-sn-glycerol 3-phosphate → CDP-1,2-dioctadec-11-enoylglycerol + Diphosphate  (cytosol)
   Genes: WP_000922446.1 or WCA_RS09785 or WCA_RS16880
   MetaNetX MNXR68654

87. CDP-Diacylglycerol pyrophostatase (n-C18:1), EC 3.6.1.26
   CDP-1,2-dioctadec-11-enoylglycerol + Water → CMP + 2 proton + 1,2-dioctadec-11-enoyl-sn-glycerol 3-phosphate  (cytosol)
   Genes: WCA_RS20375 or WP_000708998.1
   MetaNetX MNXR68495

88. Phosphatidylglycerol synthase (n-C18:1), EC 2.7.8.5
   CDP-1,2-dioctadec-11-enoylglycerol + Glycerol 3-phosphate → CMP + proton + Phosphatidylglycerophosphate (dioctadec-11-enoyl, n-C18:1)  (cytosol)
   Genes: WCA_RS09790 or WP_001160187.1 or WCA_RS07165
   MetaNetX MNXR69699

89. phosphatidylglycerol phosphate phosphatase (n-C18:1), EC 3.1.3.27
   Water + Phosphatidylglycerophosphate (dioctadec-11-enoyl, n-C18:1) → Phosphatidylglycerol (dioctadec-11-enoyl, n-C18:1) + hydrogenphosphate  (cytosol)
   Genes: (WCA_RS15510 or WP_000154043.1) or (WP_001256552.1 or WCA_RS10135)
   MetaNetX MNXR69687

90. Phosphatidylserine syntase (n-C18:1), EC 2.7.8.8
   CDP-1,2-dioctadec-11-enoylglycerol + L-serine → CMP + proton + phosphatidylserine (dioctadec-11-enoyl, n-C18:1)  (cytosol)
   Genes: WCA_RS03740
   MetaNetX MNXR69818

91. Phosphatidylserine decarboxylase (n-C18:1), EC 4.1.1.65
   proton + phosphatidylserine (dioctadec-11-enoyl, n-C18:1) → Carbon dioxide + phosphatidylethanolamine (dioctadec-11-enoyl, n-C18:1)  (cytosol)
   Genes: WCA_RS19085
   MetaNetX MNXR69807

92. Lysophospholipase L1 (2-acylglycerophosphotidate, n-C18:1), EC 3.1.1.5
   1-octadec-11-enoyl-sn-glycerol 3-phosphate + Water → Glycerol 3-phosphate + proton + octadecenoate (n-C18:1)  (cytosol)
   Genes: WP_000487648.1 or WCA_RS20835
   MetaNetX MNXR69337

93. anteisopentadecanoyl-glycerol-3-phosphate O-acyltransferase, EC 2.3.1.15
   fa4coa,Anteiso-C15:0 CoA Anteisopentadecanoyl-CoA + Glycerol 3-phosphate + proton → 1-anteisopentadecanoyl-sn-glycerol 3-phosphate (12-methyl-tetradecanoyl, anteiso-C15) + Coenzyme A  (cytosol)
   Genes: (WP_001272796.1 or WCA_RS19660) or (WCA_RS10930 and WCA_RS01025)
   MetaNetX MNXR28666

94. anteisopentadecanoyl-1-acylglycerol-3-phosphate O-acyltransferase, EC 2.3.1.51
   1-anteisopentadecanoyl-sn-glycerol 3-phosphate (12-methyl-tetradecanoyl, anteiso-C15) + fa4coa,Anteiso-C15:0 CoA Anteisopentadecanoyl-CoA → Coenzyme A + proton + 1,2-dianteisopentadecanoyl-sn-glycerol 3-phosphate (12-methyl-tetradecanoyl, anteiso-C15)  (cytosol)
   Genes: WP_001309817.1 or WCA_RS01220 or WP_000965712.1
   MetaNetX MNXR28675

95. anteisopentadecanoyl-phosphatidate cytidylyltransferase, EC 2.7.7.41
   CTP + proton + 1,2-dianteisopentadecanoyl-sn-glycerol 3-phosphate (12-methyl-tetradecanoyl, anteiso-C15) → CDP-1,2-dianteisopentadecanoylglycerol (12-methyl-tetradecanoyl, anteiso-C15) + Diphosphate  (cytosol)
   Genes: WCA_RS09785 or WP_000922446.1 or WCA_RS16880
   MetaNetX MNXR80505

96. anteisopentadecanoyl-CDPdiacylglycerolsn-glycerol-3-phosphate 3-phosphatidyltransferase, EC 2.7.8.5
   CDP-1,2-dianteisopentadecanoylglycerol (12-methyl-tetradecanoyl, anteiso-C15) + Glycerol 3-phosphate → CMP + proton + Phosphatidylglycerophosphate (12-methyl-tetradecanoyl, anteiso-C15)  (cytosol)
   Genes: WCA_RS07165 or WCA_RS09790 or WP_001160187.1
   MetaNetX MNXR28720

97. anteisopentadecanoyl-Phosphatidylglycerophosphate phosphohydrolase, EC 3.1.3.27
   Water + Phosphatidylglycerophosphate (12-methyl-tetradecanoyl, anteiso-C15) → Phosphatidylglycerol (12-methyl-tetradecanoyl, anteiso-C15) + hydrogenphosphate  (cytosol)
   Genes: (WP_000154043.1 or WCA_RS15510) or (WP_001256552.1 or WCA_RS10135)
   MetaNetX MNXR28726

98. anteisopentadecanoyl-CDPdiacylglycerol-serine O-phosphatidyltransferase, EC 2.7.8.8
   CDP-1,2-dianteisopentadecanoylglycerol (12-methyl-tetradecanoyl, anteiso-C15) + L-serine → CMP + proton + Phosphatidylserine (12-methyl-tetradecanoyl, anteiso-C15)  (cytosol)
   Genes: WCA_RS03740
   MetaNetX MNXR28687

99. anteisopentadecanoyl-phosphatidylserine decarboxylase, EC 4.1.1.65
   proton + Phosphatidylserine (12-methyl-tetradecanoyl, anteiso-C15) → Carbon dioxide + Phosphatidylethanolamine (12-methyl-tetradecanoyl, anteiso-C15)  (cytosol)
   Genes: WCA_RS19085
   MetaNetX MNXR28693

100. anteisoheptadecanoyl-glycerol-3-phosphate O-acyltransferase, EC 2.3.1.15
   fa12coa,Anteiso-C17:0 CoA Anteisoheptadecanoyl-CoA + Glycerol 3-phosphate → 1-anteisoheptadecanoyl-sn-glycerol 3-phosphate (14-methyl-hexadecanoyl, anteiso-C17) + Coenzyme A  (cytosol)
   Genes: (WP_001272796.1 or WCA_RS19660) or (WCA_RS01025 and WCA_RS10930)
   MetaNetX MNXR28663

101. anteisoheptadecanoyl-1-acylglycerol-3-phosphate O-acyltransferase, EC 2.3.1.51
   1-anteisoheptadecanoyl-sn-glycerol 3-phosphate (14-methyl-hexadecanoyl, anteiso-C17) + fa12coa,Anteiso-C17:0 CoA Anteisoheptadecanoyl-CoA → Coenzyme A + 1,2-dianteisoheptadecanoyl-sn-glycerol 3-phosphate (14-methyl-hexadecanoyl, anteiso-C17)  (cytosol)
   Genes: WP_000965712.1 or WP_001309817.1 or WCA_RS01220
   MetaNetX MNXR28671

102. anteisoheptadecanoyl-phosphatidate cytidylyltransferase, EC 2.7.7.41
   CTP + proton + 1,2-dianteisoheptadecanoyl-sn-glycerol 3-phosphate (14-methyl-hexadecanoyl, anteiso-C17) → CDP-1,2-dianteisoheptadecanoylglycerol (14-methyl-hexadecanoyl, anteiso-C17) + Diphosphate  (cytosol)
   Genes: WCA_RS16880 or WCA_RS09785 or WP_000922446.1
   MetaNetX MNXR80502

103. anteisoheptadecanoyl-CDPdiacylglycerolsn-glycerol-3-phosphate 3-phosphatidyltransferase, EC 2.7.8.5
   CDP-1,2-dianteisoheptadecanoylglycerol (14-methyl-hexadecanoyl, anteiso-C17) + Glycerol 3-phosphate → CMP + proton + Phosphatidylglycerophosphate (14-methyl-hexadecanoyl, anteiso-C17)  (cytosol)
   Genes: WP_001160187.1 or WCA_RS09790 or WCA_RS07165
   MetaNetX MNXR28717

104. anteisoheptadecanoyl-Phosphatidylglycerophosphate phosphohydrolase, EC 3.1.3.27
   Water + Phosphatidylglycerophosphate (14-methyl-hexadecanoyl, anteiso-C17) → Phosphatidylglycerol (14-methyl-hexadecanoyl, anteiso-C17) + hydrogenphosphate  (cytosol)
   Genes: (WCA_RS15510 or WP_000154043.1) or (WCA_RS10135 or WP_001256552.1)
   MetaNetX MNXR28723

105. anteisoheptadecanoyl-CDPdiacylglycerol-serine O-phosphatidyltransferase, EC 2.7.8.8
   CDP-1,2-dianteisoheptadecanoylglycerol (14-methyl-hexadecanoyl, anteiso-C17) + L-serine → CMP + proton + Phosphatidylserine (14-methyl-hexadecanoyl, anteiso-C17)  (cytosol)
   Genes: WCA_RS03740
   MetaNetX MNXR28684